Peptide metabolism in Bacillus cereus BAG1X1 1
Subsystem of AGORA2 Bacillus cereus BAG1X1 1, a genome-scale metabolic model of Bacillus cereus BAG1X1 1, version 2.01. It holds 19 reactions and 10 genes.

- alpha-Amino acid + H2O + NAD+ <=> 2-Oxocarboxylate + NADH + Ammonium in the cytosol. alpha-amino acid:NAD+ oxidoreductase (deaminating), encoded by WP_000171355.1 or ICC_RS06825.
- L-alanyl-L-aspartate + H2O <=> L-alanine + L-aspartate in the cytosol. Hydrolysis of L-alanyl-L-aspartate (EC 3.4.11.23), encoded by (ICC_RS19660 or WP_016082232.1 or ICC_RS01085 or ICC_RS31250) or ICC_RS03140 or (ICC_RS06660 or ICC_RS08365) or ICC_RS15390.
- L-alanyl-L-glutamine + H2O <=> L-alanine + L-glutamine in the cytosol. Hydrolysis of L-alanyl-L-glutamine (EC 3.4.11.23), encoded by (ICC_RS19660 or WP_016082232.1 or ICC_RS01085 or ICC_RS31250) or ICC_RS03140 or (ICC_RS06660 or ICC_RS08365) or ICC_RS15390.
- L-alanyl-L-glutamate + H2O <=> L-alanine + L-glutamate in the cytosol. Hydrolysis of L-alanyl-L-glutamate (EC 3.4.11.23), encoded by (ICC_RS19660 or WP_016082232.1 or ICC_RS01085 or ICC_RS31250) or ICC_RS03140 or (ICC_RS08365 or ICC_RS06660) or ICC_RS15390.
- L-alanylglycine + H2O <=> L-alanine + Glycine in the cytosol. Hydrolysis of L-alanylglycine (EC 3.4.11.23), encoded by (ICC_RS31250 or ICC_RS01085 or WP_016082232.1 or ICC_RS19660) or ICC_RS03140 or (ICC_RS08365 or ICC_RS06660) or ICC_RS15390.
- L-alanyl-L-histidine + H2O <=> L-alanine + L-histidine in the cytosol. Hydrolysis of L-alanyl-L-histidine (EC 3.4.11.23), encoded by (ICC_RS31250 or ICC_RS01085 or WP_016082232.1 or ICC_RS19660) or ICC_RS03140 or (ICC_RS08365 or ICC_RS06660) or ICC_RS15390.
- L-alanyl-L-leucine + H2O <=> L-alanine + L-leucine in the cytosol. Hydrolysis of L-alanyl-L-leucine (EC 3.4.11.23), encoded by (ICC_RS19660 or WP_016082232.1 or ICC_RS01085 or ICC_RS31250) or ICC_RS03140 or (ICC_RS06660 or ICC_RS08365) or ICC_RS15390.
- L-alanyl-L-threonine + H2O <=> L-alanine + L-threonine in the cytosol. Hydrolysis of L-alanyl-L-threonine (EC 3.4.11.23), encoded by (ICC_RS31250 or WP_016082232.1 or ICC_RS19660 or ICC_RS01085) or ICC_RS03140 or (ICC_RS06660 or ICC_RS08365) or ICC_RS15390.
- H2O + L-methionyl-L-alanine <=> L-alanine + L-methionine in the cytosol. Hydrolysis of L-methionyl-L-alanine (EC 3.4.11.23), encoded by (ICC_RS19660 or WP_016082232.1 or ICC_RS01085 or ICC_RS31250) or ICC_RS03140 or (ICC_RS08365 or ICC_RS06660) or ICC_RS15390.
- Glycyl-L-methionine + H2O <=> Glycine + L-methionine in the cytosol. Hydrolysis of Glycyl-L-methionine (EC 3.4.11.23), encoded by (ICC_RS01085 or WP_016082232.1 or ICC_RS19660 or ICC_RS31250) or ICC_RS03140 or (ICC_RS06660 or ICC_RS08365) or ICC_RS15390.
- Glycyl-L-asparagine + H2O <=> L-asparagine + Glycine in the cytosol. Hydrolysis of Glycyl-L-asparagine (EC 3.4.11.23), encoded by (ICC_RS31250 or WP_016082232.1 or ICC_RS19660 or ICC_RS01085) or ICC_RS03140 or (ICC_RS08365 or ICC_RS06660) or ICC_RS15390.
- Glycyl-L-aspartate + H2O <=> L-aspartate + Glycine in the cytosol. Hydrolysis of Glycyl-L-aspartate (EC 3.4.11.23), encoded by (ICC_RS19660 or WP_016082232.1 or ICC_RS01085 or ICC_RS31250) or ICC_RS03140 or (ICC_RS06660 or ICC_RS08365) or ICC_RS15390.
- Glycyl-L-glutamine + H2O <=> L-glutamine + Glycine in the cytosol. Hydrolysis of Glycyl-L-glutamine (EC 3.4.11.23), encoded by (ICC_RS31250 or ICC_RS19660 or WP_016082232.1 or ICC_RS01085) or ICC_RS03140 or (ICC_RS06660 or ICC_RS08365) or ICC_RS15390.
- Glycyl-L-glutamate + H2O <=> L-glutamate + Glycine in the cytosol. Hydrolysis of Glycyl-L-glutamate (EC 3.4.11.23), encoded by (ICC_RS19660 or WP_016082232.1 or ICC_RS01085 or ICC_RS31250) or ICC_RS03140 or (ICC_RS06660 or ICC_RS08365) or ICC_RS15390.
- Glycylleucine + H2O <=> Glycine + L-leucine in the cytosol. Hydrolysis of Glycylleucine (EC 3.4.11.2), encoded by (ICC_RS01085 or WP_016082232.1 or ICC_RS19660 or ICC_RS31250) or ICC_RS03140 or (ICC_RS08365 or ICC_RS06660) or ICC_RS15390.
- Glycylphenylalanine + H2O <=> Glycine + L-phenylalanine in the cytosol. Hydrolysis of Glycylphenylalanine (EC 3.4.11.2), encoded by (ICC_RS31250 or ICC_RS01085 or WP_016082232.1 or ICC_RS19660) or ICC_RS03140 or (ICC_RS06660 or ICC_RS08365) or ICC_RS15390.
- Glycylproline + H2O <=> Glycine + L-proline in the cytosol. Hydrolysis of Prolylglycine (EC 3.4.13.18), encoded by (ICC_RS01085 or ICC_RS19660 or WP_016082232.1 or ICC_RS31250) or ICC_RS03140 or (ICC_RS08365 or ICC_RS06660) or ICC_RS15390.
- Glycyl-L-tyrosine + H2O <=> Glycine + L-tyrosine in the cytosol. Hydrolysis of Glycyl-L-tyrosine (EC 3.4.11.23), encoded by (ICC_RS31250 or ICC_RS19660 or WP_016082232.1 or ICC_RS01085) or ICC_RS03140 or (ICC_RS06660 or ICC_RS08365) or ICC_RS15390.
- Gly-Cys + H2O => L-cysteine + Glycine in the cytosol. Gly-Cys aminopeptidase, encoded by (ICC_RS19660 or WP_016082232.1 or ICC_RS01085 or ICC_RS31250) or ICC_RS03140 or (ICC_RS06660 or ICC_RS08365) or ICC_RS15390.